Finegoldia magna ATCC 29328 (cgj-tang/MAMBO_MCMC_run): genome-scale metabolic model of Finegoldia magna ATCC 29328
File Finegoldia_2.xml in the GitHub repository cgj-tang/MAMBO_MCMC_run.

The model has 891 reactions, 833 metabolites and 453 genes. Metabolites by compartment: cytosol 716, extracellular 117.
The model file names no subsystems; reactions are grouped by the subsystem or pathway that their identifiers have in BiGG, VMH, KEGG or MetaCyc, so a group may be only a fragment of its pathway.

Subsystems (reactions, genes):
- Exchange and demand reactions: 117, 0
- Glycerophospholipid metabolism: 98, 10
- Transport, extracellular: 62, 31
- Transport: 57, 53
- Fatty acid synthesis: 55, 2
- Cofactor and Prosthetic Group Biosynthesis: 55, 45
- Nucleotide Salvage Pathway: 55, 30
- Cell Envelope Biosynthesis: 28, 14
- Alternate Carbon Metabolism: 27, 26
- Cell wall biosynthesis: 27, 6
- Purine and Pyrimidine Biosynthesis: 20, 23
- Glycolysis / Gluconeogenesis: 18, 24
- Folate Metabolism: 17, 14
- Arginine and proline metabolism: 16, 12
- Peptide metabolism: 15, 5
- Nucleotide interconversion: 13, 6
- Pyrimidine synthesis: 12, 2
- Pentose phosphate pathway: 10, 9
- Membrane Lipid Metabolism: 9, 2
- Tyrosine, Tryptophan, and Phenylalanine Metabolism: 9, 11
- Exchange/demand reaction: 9, 107
- Pyruvate metabolism: 8, 11
- Methionine and cysteine metabolism: 7, 7
- Alanine and Aspartate Metabolism: 7, 8
- Reactions with no subsystem: 7, 8
- Valine, leucine, and isoleucine metabolism: 5, 2
- Threonine and Lysine Metabolism: 5, 6
- Glycine, serine, alanine, and threonine metabolism: 5, 5
- Methionine Metabolism: 5, 3
- COA SYNTHESIS: 4, 4
- Butanoate metabolism: 4, 1
- Valine, leucine and isoleucine degradation: 4, 2
- Propanoate metabolism: 4, 3
- NAD Metabolism: 4, 2
- Nucleotide Metabolism: 3, 3
- Cysteine Metabolism: 3, 7
- Fructose and mannose metabolism: 3, 4
- Histidine metabolism: 3, 3
- Glycine and Serine Metabolism: 3, 3
- Glutamate metabolism: 3, 3
- Anaplerotic Reactions: 3, 2
- Aminosugar metabolism: 3, 3
- TETRAHYDROBIOPTERIN METABOLISM: 3, 1
- beta-Alanine metabolism: 2, 1
- Lysine metabolism: 2, 2
- Thiamine metabolism: 2, 2
- Oxidative Phosphorylation: 2, 20
- Pyrimidine metabolism: 2, 3
- Folate biosynthesis: 2, 2
- Citric Acid Cycle: 2, 2
- Purine synthesis: 2, 2
- Glycine, serine and threonine metabolism: 2, 2
- Glyoxylate Metabolism: 2, 1
- Purine metabolism: 2, 1
- Central Metabolism: 2, 2
- Peptidoglycan Metabolism: 2, 2
- Pentose and glucuronate interconversions: 2, 2
- Selenoamino acid metabolism: 2, 2
- Sulfur metabolism: 2, 4
- Tyrosine metabolism: 1, 1
- Lipids: 1, 1
- Ubiquinone and other terpenoid-quinone biosynthesis: 1, 1
- Nitrogen metabolism: 1, 1
- Other Amino Acid Metabolism: 1, 1
- Pyrimidine catabolism: 1, 1
- Secondary transporters: 1, 1
- Fatty acid oxidation: 1, 1
- Methane metabolism: 1, 1
- N-Glycan biosynthesis: 1, 1
- Starch and sucrose metabolism: 1, 1
- Teichoic acid biosynthesis: 1, 1
- Galactose metabolism: 1, 1
- One carbon pool by folate: 1, 3
- Glutathione metabolism: 1, 1
- Glyoxylate and dicarboxylate metabolism: 1, 1
- Alternate Carbon and Nitrogen source, Dipeptide Metabolism: 1, 5
- Amino acids and related molecules: 1, 1
- Lipopolysaccharide Biosynthesis / Recycling: 1, 1
- Phenylalanine metabolism: 1, 2
- Taurine and hypotaurine metabolism: 1, 1
- Methylglyoxal Metabolism: 1, 1
- ATP-driven transport: 1, 1
- Nucleotides and nucleic acids: 1, 1
- Nicotinate and nicotinamide metabolism: 1, 3
- Amino Acid Metabolism: 1, 1
- CoA Biosynthesis: 1, 1
- VITAMIN A METABOLISM: 1, 1
- LIPOATE METABOLISM: 1, 1
- PEP-dependent transporter: 1, 2
- Lipopolysaccharide biosynthesis: 1, 1
- Cofactor and Prosthetic Group Metabolism: 1, 2
- Aminosugars metabolism: 1, 1
- Bile acid synthesis: 1, 1

Biomass reaction biomass0: 0.0079397 10-Formyltetrahydrofolate + 0.0079397 2-Demethylmenaquinone 8 + 0.0079397 5-Methyltetrahydrofolate + 0.0079397 acyl carrier protein + 0.0018061 Peptidoglycan polymer (n subunits) + 0.0079397 Adenosylcobalamin + 0.0018061 Anteisoheptadecanoyllipoteichoic acid (n=24), linked, unsubstituted + 0.0018061 Anteisoheptadecanoyllipoteichoic acid (n=24), linked, N-acetyl-D-glucosamine + 0.0018061 Anteisoheptadecanoyllipoteichoic acid (n=24), linked, D-alanine substituted + 0.0018061 Anteisoheptadecanoyllipoteichoic acid (n=24), linked, glucose substituted + 0.26756 L-alanine + 0.0079397 S-Adenosyl-L-methionine + 0.1934 L-argininium(1+) + 0.14833 L-asparagine + 0.14833 L-aspartate(1-) + 41.2914 ATP + 0.0079397 calcium(2+) + 0.0079397 Chloride + 0.0085871 cardiolipin (tetraoctadecanoyl, n-C18:0) + 0.0085871 cardiolipin (14-methyl-hexadecanoyl, anteiso-C17) + 0.0085871 cardiolipin (15-methyl-hexadecanoyl, iso-C17) + 0.0079397 Coenzyme A + 0.0079397 Co2+ + 0.026124 CTP + 0.0079397 Cu2+ + 0.056954 L-cysteine + 0.018259 dATP + 0.008619 dCTP + 0.008619 dGTP + DNA replication + 0.018259 dTTP + 0.0079397 Flavin adenine dinucleotide oxidized + 0.0079397 Fe2+ + 0.0079397 Fe3+ + 0.26101 L-glutamine + 0.26101 L-glutamate(1-) + 0.40933 Glycine + 0.0018061 glycerol teichoic acid (n=45), linked, unsubstituted + 0.0018061 glycerol teichoic acid (n=45), linked, D-ala substituted + 0.0018061 glycerol teichoic acid (n=45), linked, glucose substituted + 0.0079397 Reduced glutathione + 0.042403 GTP + 41.257 proton + 0.081948 L-histidine + 0.0018061 Isoheptadecanoyllipoteichoic acid (n=24), linked, unsubstituted + 0.0018061 Isoheptadecanoyllipoteichoic acid (n=24), linked, N-acetyl-D-glucosamine + 0.0018061 Isoheptadecanoyllipoteichoic acid (n=24), linked, D-alanine substituted + 0.0018061 Isoheptadecanoyllipoteichoic acid (n=24), linked, glucose substituted + 0.27043 L-isoleucine + 0.0079397 potassium + 0.34746 L-leucine + 0.3237 L-lysinium(1+) + 0.1135 L-methionine + 0.0079397 magnesium + 0.0079397 Mn2+ + 0.0079397 Menaquinone 8 + 0.0079397 Nicotinamide adenine dinucleotide + 0.0079397 Nicotinamide adenine dinucleotide phosphate + 0.0085871 phosphatidylethanolamine (dioctadecanoyl, n-C18:0) + 0.0085871 Phosphatidylethanolamine (14-methyl-hexadecanoyl, anteiso-C17) + 0.0085871 Phosphatidylethanolamine (15-methyl-hexadecanoyl, iso-C17) + 0.0085871 Phosphatidylglycerol (dioctadecanoyl, n-C18:0) + 0.0085871 Phosphatidylglycerol (14-methyl-hexadecanoyl, anteiso-C17) + 0.0085871 Phosphatidylglycerol (15-methyl-hexadecanoyl, iso-C17) + 0.17619 L-phenylalanine + 0.0079397 Protoheme + 0.16103 L-proline + Protein biosynthesis + 0.0079397 Putrescine + 0.0079397 Pyridoxal 5'-phosphate + 0.0079397 Ubiquinone-8 + 0.0079397 Riboflavin + RNA transcription + 0.21675 L-serine + 0.0079397 Siroheme + 0.0079397 sulfate + 0.0079397 Spermidine + 0.0018061 Stearoyllipoteichoic acid (n=24), linked, unsubstituted + 0.0018061 Stearoyllipoteichoic acid (n=24), linked, N-acetyl-D-glucosamine + 0.0018061 Stearoyllipoteichoic acid (n=24), linked, D-alanine substituted + 0.0018061 Stearoyllipoteichoic acid (n=24), linked, glucose substituted + 0.0018061 minor teichoic acid (acetylgalactosamine glucose phosphate, n=30) + 0.0079397 5,6,7,8-Tetrahydrofolate + 0.0079397 Thiamine diphosphate + 0.18684 L-threonine + 0.054496 L-tryptophan + 0.11104 L-tyrosine + 0.0018061 Undecaprenyl diphosphate + 0.028225 UTP + 0.30772 L-valine + 0.0079397 Zinc => 0.0072242 Peptidoglycan polymer (n-1 subunits) + 41.257 ADP + 0.0079397 apoprotein + Produced biomass + 0.0079397 Cobinamide + 0.0079397 5,6-Dimethylbenzimidazole + 45.354 Water + 41.2491 hydrogenphosphate + 0.1849 Diphosphate